1382927.3 (emmamglass/PATHGENN): Lysine degradation
Organism: Helicobacter pylori oki898
4 reactions and 1 gene.
The model file names no subsystems; reactions are grouped by the subsystem or pathway that their identifiers have in BiGG, VMH, KEGG or MetaCyc, so a group may be only a fragment of its pathway.
The model names genes by KEGG entries, such as hpo:HMPREF4655_21349. These are probably homologs, not this organism's own genes.

1. 4-Trimethylammoniobutanoate,2-oxoglutarate:oxygen oxidoreductase (3-hydroxylating), EC 1.14.11.1
   gamma-butyrobetaine + O2 + 2-Oxoglutarate → D-Carnitine + CO2 + Succinate  (cytosol)
   Genes: hpo:HMPREF4655_21349

2. L-Lysine 2,3-aminomutase, EC 5.4.3.2
   L-Lysine → L-beta-Lysine  (cytosol)

3. (3S)-3,6-Diaminohexanoate 5,6-aminomutase, EC 5.4.3.3
   L-beta-Lysine → (3S,5S)-3,5-Diaminocaproate  (cytosol)

4. L-erythro-3,5-diaminohexanoate:NAD+ oxidoreductase (deaminating), EC 1.4.1.11
   (3S,5S)-3,5-Diaminocaproate + H2O + NAD → (S)-5-Amino-3-oxohexanoate + NADH + NH3 + H+  (cytosol)